Phenylalanine, tyrosine and tryptophan biosynthesis in Numidum massiliense
Subsystem of 1522315.4 (emmamglass/ProbioticsAndWomensHealth), a genome-scale metabolic model of Numidum massiliense. It holds 19 reactions and 30 genes.
The model file names no subsystems; reactions are grouped by the subsystem or pathway that their identifiers have in BiGG, VMH, KEGG or MetaCyc, so a group may be only a fragment of its pathway.
Gene identifiers with a prefix, such as ntr:B0W44_05460, appear to be sequence matches in KEGG and can belong to other species.

- Shikimate + NADP <=> 3-Dehydroshikimate + NADPH + H+ in the cytosol. Shikimate 5-Dehydrogenase (EC 1.1.1.25, 1.1.1.282), encoded by ntr:B0W44_05460 or msu:MS0133 or ptp:RCA23_c30470.
- 5-Dehydroquinate <=> H2O + 3-Dehydroshikimate in the cytosol. 3-DEHYDROQUINATE-DEHYDRATASE-RXN (EC 4.2.1.10), encoded by ntr:B0W44_13235.
- H2O + Phosphoenolpyruvate + D-Erythrose4-phosphate => DAHP + Phosphate in the cytosol. Dahpsyn-Rxn.N (EC 2.5.1.54, 4.1.2.15), encoded by ntr:B0W44_11305 or ntr:B0W44_10095.
- DAHP => Phosphate + 5-Dehydroquinate in the cytosol. 3-Dehydroquinate-Synthase-Rxn.D (EC 4.2.3.4), encoded by ntr:B0W44_13815.
- Pretyrosine + H+ => H2O + CO2 + L-Phenylalanine in the cytosol. L-Arogenate hydro-lyase (decarboxylating) (EC 4.2.1.51, 4.2.1.91), encoded by fva:FV113G1_16900 or ipo:Ilyop_1568 or ntr:B0W44_04870 or dho:Dia5BBH33_14200.
- NAD + Pretyrosine => NADH + CO2 + L-Tyrosine in the cytosol. Arogenate dehydrogenase (EC 1.3.1.43, 1.3.1.79), encoded by aak:AA2016_1735.
- ATP + Shikimate <=> ADP + H+ + 3-phosphoshikimate in the cytosol. ATP:shikimate 3-phosphotransferase (EC 2.7.1.71), encoded by ntr:B0W44_13000.
- 3-phosphoshikimate + Phosphoenolpyruvate => Phosphate + 5-O--1-Carboxyvinyl-3-phosphoshikimate in the cytosol. 3-Phosphoshikimate 1-Carboxyvinyltransferase (EC 2.5.1.19), encoded by emg:BBD33_02220 or pdh:B9T62_09525.
- 5-O--1-Carboxyvinyl-3-phosphoshikimate => Phosphate + Chorismate in the cytosol. Chorismate Synthase (EC 4.2.3.5), encoded by pto:PTO1520 or ntr:B0W44_13810.
- Chorismate => Prephenate in the cytosol. Chorismate Mutase (EC 5.4.99.5), encoded by pms:KNP414_02790 or ntr:B0W44_10095 or ntr:B0W44_04845.
- H+ + Prephenate => H2O + CO2 + Phenylpyruvate in the cytosol. Prephenate Dehydratase (EC 4.2.1.51, 4.2.1.91), encoded by fva:FV113G1_16900 or ipo:Ilyop_1568 or ntr:B0W44_04870 or dho:Dia5BBH33_14200.
- NAD + Prephenate => NADH + CO2 + p-hydroxyphenylpyruvate in the cytosol. Prephenate Dehydrogenase (EC 1.3.1.12), encoded by aak:AA2016_1735 or ntr:B0W44_14070.
- L-Glutamine + Chorismate => Pyruvate + L-Glutamate + H+ + Anthranilate in the cytosol. ANS (EC 4.1.3.27), encoded by bba:Bd0234 or pbv:AR543_16510.
- Anthranilate + PRPP => PPi + H+ + N-5-phosphoribosyl-anthranilate in the cytosol. ANPRT (EC 2.4.2.18), encoded by pnp:IJ22_22920 or daa:AKL17_1428.
- N-5-phosphoribosyl-anthranilate <=> 1-(2-carboxyphenylamino)-1-deoxyribulose 5-phosphate in the cytosol. Pra Isomerase (EC 5.3.1.24), encoded by ntr:B0W44_14050.
- H+ + 1-(2-carboxyphenylamino)-1-deoxyribulose 5-phosphate => H2O + CO2 + Indoleglycerol phosphate in the cytosol. 1-(2-Carboxyphenylamino)-1-deoxy-D-ribulose-5-phosphate (EC 4.1.1.48), encoded by ntr:B0W44_14045.
- Indoleglycerol phosphate <=> indol + Glyceraldehyde3-phosphate in the cytosol. (1S,2R)-1-C-(Indol-3-Yl)Glycerol 3-Phosphate D-Glyceraldehyde-3-Phosphate-Lyase (EC 4.1.2.8, 4.2.1.20), encoded by arf:AR1Y2_3343 or bagr:BA6348_16710 or ntr:B0W44_14060 or ntr:B0W44_10305.
- L-Serine + indol => L-Tryptophan + H2O in the cytosol. L-Serine hydro-lyase (adding indoleglycerol-phosphate) (EC 4.2.1.122, 4.2.1.20), encoded by arf:AR1Y2_3343 or bagr:BA6348_16710 or ntr:B0W44_14060 or ntr:B0W44_10305.
- NH3 + Chorismate => H2O + Pyruvate + H+ + Anthranilate in the cytosol. Chorismate Pyruvate-Lyase (Amino-Accepting; Anthranilate-Forming) (EC 4.1.3.27), encoded by bba:Bd0234 or pbv:AR543_16510.